AGORA2 Clostridium botulinum NCTC 2916: Phenylalanine metabolism
Organism: Clostridium botulinum NCTC 2916
19 reactions and 24 genes.

- L-Arogenate + H+ -> CO2 + H2O + L-phenylalanine in the cytosol. L-Arogenate hydro-lyase (EC 4.2.1.51), encoded by CBN_RS08565.
- Acetyl-CoA + L-phenylalanine <-> CoA + H+ + N-Acetyl-L-phenylalanine in the cytosol. Acetyl-CoA:L-phenylalanine N-acetyltransferase, encoded by WP_003356431.1.
- 2-Oxoglutarate + L-phenylalanine <-> L-glutamate + keto-phenylpyruvate in the cytosol. Phenylalanine Transaminase (EC 2.6.1.1, 2.6.1.42, 2.6.1.5, 2.6.1.57, 2.6.1.58, 2.6.1.9), encoded by CBN_RS04970 or ((WP_003358770.1 or CBN_RS13800) and unknown gene) or CBN_RS14490.
- CoA + Oxidized ferredoxin + H+ + keto-phenylpyruvate <-> CO2 + Reduced ferredoxin + phenylacetyl-CoA(4-) in the cytosol. indolepyruvate ferredoxin oxidoreductase (phenylpyvurate) (EC 1.2.7.8), no gene assigned.
- ATP + CoA + phenylacetate <-> AMP + phenylacetyl-CoA(4-) + Diphosphate in the cytosol. phenylacetate-CoA ligase (EC 6.2.1.30), no gene assigned.
- H+ + keto-phenylpyruvate -> CO2 + phenylacetaldehyde in the cytosol. Phenylpyruvate decarboxylase, encoded by WP_003356685.1.
- D-Erythrose 4-phosphate + H2O + Phosphoenolpyruvate -> 2-Dehydro-3-deoxy-D-arabino-heptonate 7-phosphate + phosphate in the cytosol. 3-deoxy-D-arabino-heptulosonate 7-phosphate synthetase (EC 4.1.2.15), encoded by unknown gene and CBN_RS13345 and unknown gene.
- 2-Dehydro-3-deoxy-D-arabino-heptonate 7-phosphate -> 3-Dehydroquinate + phosphate in the cytosol. 3-dehydroquinate synthase (EC 4.2.3.4), encoded by CBN_RS11955 or WP_003358508.1 or WP_003358196.1 or CBN_RS13335.
- 3-Dehydroquinate -> 3-Dehydroshikimate + H2O in the cytosol. 3-dehydroquinate dehydratase, irreversible (EC 4.2.1.10), encoded by CBN_RS15025 or WP_003359085.1.
- 3-Dehydroshikimate + H+ + NADPH <-> NADP+ + Shikimate in the cytosol. shikimate dehydrogenase (EC 1.1.1.25), encoded by CBN_RS15440 or WP_004440850.1.
- ATP + Shikimate -> ADP + H+ + Shikimate 5-phosphate in the cytosol. shikimate kinase (EC 2.7.1.71), encoded by CBN_RS15030 or WP_003358971.1.
- Phosphoenolpyruvate + Shikimate 5-phosphate <-> 5-O-(1-Carboxyvinyl)-3-phosphoshikimate + phosphate in the cytosol. 3-phosphoshikimate 1-carboxyvinyltransferase (EC 2.5.1.19), encoded by CBN_RS13350.
- 5-O-(1-Carboxyvinyl)-3-phosphoshikimate -> chorismate + phosphate in the cytosol. chorismate synthase (EC 4.2.3.5), encoded by WP_003357751.1 or CBN_RS10290.
- chorismate -> Prephenate in the cytosol. chorismate mutase (EC 5.4.99.5), encoded by CBN_RS14525 or WP_021107029.1.
- L-Arogenate + Oxaloacetate <-> L-aspartate + Prephenate in the cytosol. L-arogenate:2-oxoglutarate aminotransferase (EC 2.6.1.57), encoded by CBN_RS04970.
- H+ + Prephenate -> CO2 + H2O + keto-phenylpyruvate in the cytosol. prephenate dehydratase (EC 4.2.1.51), encoded by CBN_RS08565.
- H2O + 2-Hydroxy-6-oxonona-2,4-diene-1,9-dioate -> H+ + 2-Oxopent-4-enoate + Succinate in the cytosol. 2-hydroxy-6-ketonona-2,4-dienedioic acid hydrolase (EC 3.7.1.-), encoded by CBN_RS04600.
- H2O + 2-hydroxy-6-ketononatrienedioate -> Fumarate + H+ + 2-Oxopent-4-enoate in the cytosol. 2-hydroxy-6-ketononotrienedioate hydrolase (EC 3.7.1.14), encoded by CBN_RS04600.
- trans-4-coumarate + H+ <-> 4-Vinylphenol + CO2 in the cytosol. phenylacrylic acid decarboxylase, encoded by WP_003356685.1.